Glyoxylate and dicarboxylate metabolism in Streptococcus pneumoniae GA52612
Subsystem of AGORA2 Streptococcus pneumoniae GA52612, a genome-scale metabolic model of Streptococcus pneumoniae GA52612, version 2.01. It holds 3 reactions and 2 genes.

1. Phosphoglycolate Phosphatase (PGLYCP), EC 3.1.3.18
   2-phosphonatoglycolate(3-) + Water => glycolate + hydrogenphosphate  (cytosol)
   Genes: CN19_RS03600
   MetaNetX MNXR4193

2. tartronate semialdehyde reductase irreversible (TRSAR)
   2-Hydroxy-3-oxopropanoate + proton + Nicotinamide adenine dinucleotide - reduced => D-glycerate + Nicotinamide adenine dinucleotide  (cytosol)
   Genes: CN19_RS12165

3. tartronate semialdehyde reductase, NADP (TRSARry), EC 1.1.1.60
   2-Hydroxy-3-oxopropanoate + proton + Nicotinamide adenine dinucleotide phosphate - reduced <=> D-glycerate + Nicotinamide adenine dinucleotide phosphate  (cytosol)
   Genes: CN19_RS12165
   MetaNetX MNXR6034

Genes: CN19_RS03600, CN19_RS12165